A KEGG organism pathway
Organism: Staphylococcus aureus subsp. aureus HO 5096 0412 (MRSA) (Prokaryotes > Bacteria > Bacilli > Staphylococcus)
The steps and any description are KEGG's general ones. This genome's genes are matched to them by orthology.

## Reaction sequence 1
1. Acetyl-[acyl-carrier protein] + Malonyl-[acyl-carrier protein] => Acetoacetyl-[acp]. Acetyl-[acyl-carrier protein] + Malonyl-[acyl-carrier protein] <=> Acetoacetyl-[acp] + CO2 + Acyl-carrier protein (R04355, EC 2.3.1.179). Catalysed by 3-oxoacyl-[acyl-carrier-protein] synthase II: fabF (SAEMRSA15_08130).
2. Acetoacetyl-[acp] => (3R)-3-Hydroxybutanoyl-[acyl-carrier protein]. (3R)-3-Hydroxybutanoyl-[acyl-carrier protein] + NADP+ <=> Acetoacetyl-[acp] + NADPH + H+ (R04533, EC 1.1.1.100). Catalysed by 3-oxoacyl-[acyl-carrier protein] reductase: fabG (SAEMRSA15_10640), SAEMRSA15_11130.
3. (3R)-3-Hydroxybutanoyl-[acyl-carrier protein] => But-2-enoyl-[acyl-carrier protein]. (3R)-3-Hydroxybutanoyl-[acyl-carrier protein] <=> But-2-enoyl-[acyl-carrier protein] + H2O (R04428, EC 4.2.1.59). Catalysed by 3-hydroxyacyl-[acyl-carrier-protein] dehydratase: fabZ (SAEMRSA15_20070).
4. But-2-enoyl-[acyl-carrier protein] => Butyryl-[acp]. Butyryl-[acp] + NAD+ <=> But-2-enoyl-[acyl-carrier protein] + NADH + H+ (R04429, EC 1.3.1.9). Catalysed by enoyl-[acyl-carrier protein] reductase I: fabI (SAEMRSA15_08410). Alternatively: Butyryl-[acp] + NADP+ <=> But-2-enoyl-[acyl-carrier protein] + NADPH + H+ (R04430, EC 1.3.1.10). Catalysed by enoyl-[acyl-carrier protein] reductase I: fabI.
5. Butyryl-[acp] + Malonyl-[acyl-carrier protein] => 3-Oxohexanoyl-[acp]. Butyryl-[acp] + Malonyl-[acyl-carrier protein] <=> 3-Oxohexanoyl-[acp] + CO2 + Acyl-carrier protein (R04952, EC 2.3.1.179). Catalysed by 3-oxoacyl-[acyl-carrier-protein] synthase II: fabF.
6. 3-Oxohexanoyl-[acp] => (3R)-3-Hydroxyhexanoyl-[acyl-carrier protein]. (3R)-3-Hydroxyhexanoyl-[acyl-carrier protein] + NADP+ <=> 3-Oxohexanoyl-[acp] + NADPH + H+ (R04953, EC 1.1.1.100). Catalysed by 3-oxoacyl-[acyl-carrier protein] reductase: fabG, SAEMRSA15_11130.
7. (3R)-3-Hydroxyhexanoyl-[acyl-carrier protein] => trans-Hex-2-enoyl-[acp]. (3R)-3-Hydroxyhexanoyl-[acyl-carrier protein] <=> trans-Hex-2-enoyl-[acp] + H2O (R04954, EC 4.2.1.59). Catalysed by 3-hydroxyacyl-[acyl-carrier-protein] dehydratase: fabZ.
8. trans-Hex-2-enoyl-[acp] => Hexanoyl-[acp]. Hexanoyl-[acp] + NAD+ <=> trans-Hex-2-enoyl-[acp] + NADH + H+ (R04955, EC 1.3.1.9). Catalysed by enoyl-[acyl-carrier protein] reductase I: fabI. Alternatively: Hexanoyl-[acp] + NADP+ <=> trans-Hex-2-enoyl-[acp] + NADPH + H+ (R04956, EC 1.3.1.10). Catalysed by enoyl-[acyl-carrier protein] reductase I: fabI.
9. Hexanoyl-[acp] + Malonyl-[acyl-carrier protein] => 3-Oxooctanoyl-[acp]. Hexanoyl-[acp] + Malonyl-[acyl-carrier protein] <=> 3-Oxooctanoyl-[acp] + CO2 + Acyl-carrier protein (R04957, EC 2.3.1.179). Catalysed by 3-oxoacyl-[acyl-carrier-protein] synthase II: fabF.
10. 3-Oxooctanoyl-[acp] => (3R)-3-Hydroxyoctanoyl-[acyl-carrier protein]. (3R)-3-Hydroxyoctanoyl-[acyl-carrier protein] + NADP+ <=> 3-Oxooctanoyl-[acp] + NADPH + H+ (R04536, EC 1.1.1.100). Catalysed by 3-oxoacyl-[acyl-carrier protein] reductase: fabG, SAEMRSA15_11130.
11. (3R)-3-Hydroxyoctanoyl-[acyl-carrier protein] => trans-Oct-2-enoyl-[acp]. (3R)-3-Hydroxyoctanoyl-[acyl-carrier protein] <=> trans-Oct-2-enoyl-[acp] + H2O (R04537, EC 4.2.1.59). Catalysed by 3-hydroxyacyl-[acyl-carrier-protein] dehydratase: fabZ.
12. trans-Oct-2-enoyl-[acp] => Octanoyl-[acp]. Octanoyl-[acp] + NAD+ <=> trans-Oct-2-enoyl-[acp] + NADH + H+ (R04958, EC 1.3.1.9). Catalysed by enoyl-[acyl-carrier protein] reductase I: fabI. Alternatively: Octanoyl-[acp] + NADP+ <=> trans-Oct-2-enoyl-[acp] + NADPH + H+ (R04959, EC 1.3.1.10). Catalysed by enoyl-[acyl-carrier protein] reductase I: fabI.
13. Octanoyl-[acp] + Malonyl-[acyl-carrier protein] => 3-Oxodecanoyl-[acp]. Octanoyl-[acp] + Malonyl-[acyl-carrier protein] <=> 3-Oxodecanoyl-[acp] + CO2 + Acyl-carrier protein (R04960, EC 2.3.1.179). Catalysed by 3-oxoacyl-[acyl-carrier-protein] synthase II: fabF.
14. 3-Oxodecanoyl-[acp] => (3R)-3-Hydroxydecanoyl-[acyl-carrier protein]. (3R)-3-Hydroxydecanoyl-[acyl-carrier protein] + NADP+ <=> 3-Oxodecanoyl-[acp] + NADPH (R04534, EC 1.1.1.100). Catalysed by 3-oxoacyl-[acyl-carrier protein] reductase: fabG, SAEMRSA15_11130.
15. (3R)-3-Hydroxydecanoyl-[acyl-carrier protein] => trans-Dec-2-enoyl-[acp]. (3R)-3-Hydroxydecanoyl-[acyl-carrier protein] <=> trans-Dec-2-enoyl-[acp] + H2O (R04535, EC 4.2.1.59). Catalysed by 3-hydroxyacyl-[acyl-carrier-protein] dehydratase: fabZ.
16. trans-Dec-2-enoyl-[acp] => Decanoyl-[acp]. Decanoyl-[acp] + NAD+ <=> trans-Dec-2-enoyl-[acp] + NADH + H+ (R04961, EC 1.3.1.9). Catalysed by enoyl-[acyl-carrier protein] reductase I: fabI. Alternatively: Decanoyl-[acp] + NADP+ <=> trans-Dec-2-enoyl-[acp] + NADPH + H+ (R04962, EC 1.3.1.10). Catalysed by enoyl-[acyl-carrier protein] reductase I: fabI.
17. Decanoyl-[acp] + Malonyl-[acyl-carrier protein] => 3-Oxododecanoyl-[acp]. Decanoyl-[acp] + Malonyl-[acyl-carrier protein] <=> 3-Oxododecanoyl-[acp] + CO2 + Acyl-carrier protein (R04963, EC 2.3.1.179). Catalysed by 3-oxoacyl-[acyl-carrier-protein] synthase II: fabF.
18. 3-Oxododecanoyl-[acp] => (3R)-3-Hydroxydodecanoyl-[acyl-carrier protein]. (3R)-3-Hydroxydodecanoyl-[acyl-carrier protein] + NADP+ <=> 3-Oxododecanoyl-[acp] + NADPH + H+ (R04964, EC 1.1.1.100). Catalysed by 3-oxoacyl-[acyl-carrier protein] reductase: fabG, SAEMRSA15_11130.
19. (3R)-3-Hydroxydodecanoyl-[acyl-carrier protein] => trans-Dodec-2-enoyl-[acp]. (3R)-3-Hydroxydodecanoyl-[acyl-carrier protein] <=> trans-Dodec-2-enoyl-[acp] + H2O (R04965, EC 4.2.1.59). Catalysed by 3-hydroxyacyl-[acyl-carrier-protein] dehydratase: fabZ.
20. trans-Dodec-2-enoyl-[acp] => Dodecanoyl-[acyl-carrier protein]. Dodecanoyl-[acyl-carrier protein] + NAD+ <=> trans-Dodec-2-enoyl-[acp] + NADH + H+ (R04724, EC 1.3.1.9). Catalysed by enoyl-[acyl-carrier protein] reductase I: fabI. Alternatively: Dodecanoyl-[acyl-carrier protein] + NADP+ <=> trans-Dodec-2-enoyl-[acp] + NADPH + H+ (R04725, EC 1.3.1.10). Catalysed by enoyl-[acyl-carrier protein] reductase I: fabI.
21. Dodecanoyl-[acyl-carrier protein] + Malonyl-[acyl-carrier protein] => 3-Oxotetradecanoyl-[acp]. Dodecanoyl-[acyl-carrier protein] + Malonyl-[acyl-carrier protein] <=> 3-Oxotetradecanoyl-[acp] + CO2 + Acyl-carrier protein (R04726, EC 2.3.1.179). Catalysed by 3-oxoacyl-[acyl-carrier-protein] synthase II: fabF.
22. 3-Oxotetradecanoyl-[acp] => (3R)-3-Hydroxytetradecanoyl-[acyl-carrier protein]. (3R)-3-Hydroxytetradecanoyl-[acyl-carrier protein] + NADP+ <=> 3-Oxotetradecanoyl-[acp] + NADPH + H+ (R04566, EC 1.1.1.100). Catalysed by 3-oxoacyl-[acyl-carrier protein] reductase: fabG, SAEMRSA15_11130.
23. (3R)-3-Hydroxytetradecanoyl-[acyl-carrier protein] => trans-Tetradec-2-enoyl-[acp]. (3R)-3-Hydroxytetradecanoyl-[acyl-carrier protein] <=> trans-Tetradec-2-enoyl-[acp] + H2O (R04568, EC 4.2.1.59). Catalysed by 3-hydroxyacyl-[acyl-carrier-protein] dehydratase: fabZ.
24. trans-Tetradec-2-enoyl-[acp] => Tetradecanoyl-[acp]. Tetradecanoyl-[acp] + NAD+ <=> trans-Tetradec-2-enoyl-[acp] + NADH + H+ (R04966, EC 1.3.1.9). Catalysed by enoyl-[acyl-carrier protein] reductase I: fabI. Alternatively: Tetradecanoyl-[acp] + NADP+ <=> trans-Tetradec-2-enoyl-[acp] + NADPH + H+ (R04967, EC 1.3.1.10). Catalysed by enoyl-[acyl-carrier protein] reductase I: fabI.
25. Tetradecanoyl-[acp] + Malonyl-[acyl-carrier protein] => 3-Oxohexadecanoyl-[acp]. Tetradecanoyl-[acp] + Malonyl-[acyl-carrier protein] <=> 3-Oxohexadecanoyl-[acp] + CO2 + Acyl-carrier protein (R04968, EC 2.3.1.179). Catalysed by 3-oxoacyl-[acyl-carrier-protein] synthase II: fabF.
26. 3-Oxohexadecanoyl-[acp] => (3R)-3-Hydroxypalmitoyl-[acyl-carrier protein]. (3R)-3-Hydroxypalmitoyl-[acyl-carrier protein] + NADP+ <=> 3-Oxohexadecanoyl-[acp] + NADPH + H+ (R04543, EC 1.1.1.100). Catalysed by 3-oxoacyl-[acyl-carrier protein] reductase: fabG, SAEMRSA15_11130.
27. (3R)-3-Hydroxypalmitoyl-[acyl-carrier protein] => trans-Hexadec-2-enoyl-[acp]. (3R)-3-Hydroxypalmitoyl-[acyl-carrier protein] <=> trans-Hexadec-2-enoyl-[acp] + H2O (R04544, EC 4.2.1.59). Catalysed by 3-hydroxyacyl-[acyl-carrier-protein] dehydratase: fabZ.
28. trans-Hexadec-2-enoyl-[acp] => Hexadecanoyl-[acp]. Hexadecanoyl-[acp] + NAD+ <=> trans-Hexadec-2-enoyl-[acp] + NADH + H+ (R04969, EC 1.3.1.9). Catalysed by enoyl-[acyl-carrier protein] reductase I: fabI. Alternatively: Hexadecanoyl-[acp] + NADP+ <=> trans-Hexadec-2-enoyl-[acp] + NADPH + H+ (R04970, EC 1.3.1.10). Catalysed by enoyl-[acyl-carrier protein] reductase I: fabI.

## Reaction sequence 2 (genes listed for only part of it)
1. Acetyl-CoA => Malonyl-CoA. ATP + Acetyl-CoA + HCO3- <=> ADP + Orthophosphate + Malonyl-CoA (R00742, EC 6.4.1.2). Catalysed by acetyl-CoA carboxylase, biotin carboxylase subunit: accC (SAEMRSA15_14470), SAEMRSA15_15240; acetyl-CoA carboxylase carboxyl transferase subunit alpha: accA (SAEMRSA15_16090); acetyl-CoA carboxylase carboxyl transferase subunit beta: accD (SAEMRSA15_16100); acetyl-CoA carboxylase biotin carboxyl carrier protein: accB (SAEMRSA15_14480), SAEMRSA15_15250.
2. Malonyl-CoA => Malonyl-[acyl-carrier protein]. Malonyl-CoA + Acyl-carrier protein <=> CoA + Malonyl-[acyl-carrier protein] (R01626, EC 2.3.1.39). Catalysed by [acyl-carrier-protein] S-malonyltransferase: fabD (SAEMRSA15_10630).
3. From the substrate of step 1: Acetyl-CoA => Acetyl-[acyl-carrier protein]. Reaction R01624. No gene is listed for this step.
4. Acetyl-[acyl-carrier protein] + Malonyl-[acyl-carrier protein] => Acetoacetyl-[acp]. Reaction R04355 (fabF), as in step 1 of reaction sequence 1.
* Alternative to steps 3-4: Acetyl-CoA + Malonyl-[acyl-carrier protein] => Acetoacetyl-[acp]. Acetyl-CoA + Malonyl-[acyl-carrier protein] <=> Acetoacetyl-[acp] + CoA + CO2 (R10707, EC 2.3.1.180). Catalysed by 3-oxoacyl-[acyl-carrier-protein] synthase III: fabH (SAEMRSA15_08120).

## Further reactions
* (S)-3-Hydroxyhexadecanoyl-CoA <=> 3-Oxopalmitoyl-CoA. (S)-3-Hydroxyhexadecanoyl-CoA + NAD+ <=> 3-Oxopalmitoyl-CoA + NADH + H+ (R04737, EC 1.1.1.35). Catalysed by 3-hydroxyacyl-CoA dehydrogenase: fadB (SAEMRSA15_01900).
* 3-Oxopalmitoyl-CoA <=> Tetradecanoyl-CoA + Acetyl-CoA. Tetradecanoyl-CoA + Acetyl-CoA <=> CoA + 3-Oxopalmitoyl-CoA (R03991, EC 2.3.1.16). Catalysed by acetyl-CoA acyltransferase: fadA (SAEMRSA15_01890).
* (S)-3-Hydroxytetradecanoyl-CoA <=> 3-Oxotetradecanoyl-CoA. (S)-3-Hydroxytetradecanoyl-CoA + NAD+ <=> 3-Oxotetradecanoyl-CoA + NADH (R04739, EC 1.1.1.35). Catalysed by 3-hydroxyacyl-CoA dehydrogenase: fadB.
* 3-Oxotetradecanoyl-CoA <=> Lauroyl-CoA + Acetyl-CoA. Lauroyl-CoA + Acetyl-CoA <=> CoA + 3-Oxotetradecanoyl-CoA (R03858, EC 2.3.1.16). Catalysed by acetyl-CoA acyltransferase: fadA.
* (S)-3-Hydroxydodecanoyl-CoA <=> 3-Oxododecanoyl-CoA. (S)-3-Hydroxydodecanoyl-CoA + NAD+ <=> 3-Oxododecanoyl-CoA + NADH + H+ (R04741, EC 1.1.1.35). Catalysed by 3-hydroxyacyl-CoA dehydrogenase: fadB.
* 3-Oxododecanoyl-CoA <=> Decanoyl-CoA + Acetyl-CoA. Decanoyl-CoA + Acetyl-CoA <=> CoA + 3-Oxododecanoyl-CoA (R04742, EC 2.3.1.16). Catalysed by acetyl-CoA acyltransferase: fadA.
* (S)-Hydroxydecanoyl-CoA <=> 3-Oxodecanoyl-CoA. (S)-Hydroxydecanoyl-CoA + NAD+ <=> 3-Oxodecanoyl-CoA + NADH + H+ (R04743, EC 1.1.1.35). Catalysed by 3-hydroxyacyl-CoA dehydrogenase: fadB.
* 3-Oxodecanoyl-CoA <=> Octanoyl-CoA + Acetyl-CoA. Octanoyl-CoA + Acetyl-CoA <=> CoA + 3-Oxodecanoyl-CoA (R03778, EC 2.3.1.16). Catalysed by acetyl-CoA acyltransferase: fadA.
* (S)-3-Hydroxyoctanoyl-CoA <=> 3-Oxooctanoyl-CoA. (S)-3-Hydroxyoctanoyl-CoA + NAD+ <=> 3-Oxooctanoyl-CoA + NADH + H+ (R04745, EC 1.1.1.35). Catalysed by 3-hydroxyacyl-CoA dehydrogenase: fadB.
* 3-Oxooctanoyl-CoA <=> Hexanoyl-CoA + Acetyl-CoA. Hexanoyl-CoA + Acetyl-CoA <=> CoA + 3-Oxooctanoyl-CoA (R04747, EC 2.3.1.16). Catalysed by acetyl-CoA acyltransferase: fadA.
* (S)-Hydroxyhexanoyl-CoA <=> 3-Oxohexanoyl-CoA. (S)-Hydroxyhexanoyl-CoA + NAD+ <=> 3-Oxohexanoyl-CoA + NADH + H+ (R04748, EC 1.1.1.35). Catalysed by 3-hydroxyacyl-CoA dehydrogenase: fadB.
* 3-Oxohexanoyl-CoA <=> Butanoyl-CoA + Acetyl-CoA. Acetyl-CoA + Butanoyl-CoA <=> CoA + 3-Oxohexanoyl-CoA (R01177, EC 2.3.1.16, 2.3.1.9). Catalysed by acetyl-CoA C-acetyltransferase: thl (SAEMRSA15_03090), SAEMRSA15_05030; acetyl-CoA acyltransferase: fadA.
* (S)-3-Hydroxybutanoyl-CoA <=> Acetoacetyl-CoA. (S)-3-Hydroxybutanoyl-CoA + NAD+ <=> Acetoacetyl-CoA + NADH + H+ (R01975, EC 1.1.1.35). Catalysed by 3-hydroxyacyl-CoA dehydrogenase: fadB.
* Acetoacetyl-CoA <=> Acetyl-CoA. 2 Acetyl-CoA <=> CoA + Acetoacetyl-CoA (R00238, EC 2.3.1.16, 2.3.1.9). Catalysed by acetyl-CoA C-acetyltransferase: thl, SAEMRSA15_05030; acetyl-CoA acyltransferase: fadA.
* Hexadecanoic acid => Palmitoyl-CoA. ATP + Hexadecanoic acid + CoA <=> AMP + Palmitoyl-CoA + Diphosphate (R01280, EC 6.2.1.3). Catalysed by long-chain-fatty-acid---CoA ligase: fadE (SAEMRSA15_01920).
* Hexadecanoyl-[acp] => 3-Oxostearoyl-[acp]. Hexadecanoyl-[acp] + Malonyl-[acyl-carrier protein] <=> 3-Oxostearoyl-[acp] + Acyl-carrier protein + CO2 (R07762, EC 2.3.1.179). Catalysed by 3-oxoacyl-[acyl-carrier-protein] synthase II: fabF.
* 3-Oxostearoyl-[acp] => (3R)-3-Hydroxyoctadecanoyl-[acyl-carrier protein]. 3-Oxostearoyl-[acp] + NADPH + H+ <=> (3R)-3-Hydroxyoctadecanoyl-[acyl-carrier protein] + NADP+ (R07763, EC 1.1.1.100). Catalysed by 3-oxoacyl-[acyl-carrier protein] reductase: fabG, SAEMRSA15_11130.
* (3R)-3-Hydroxyoctadecanoyl-[acyl-carrier protein] => (2E)-Octadecenoyl-[acp]. (3R)-3-Hydroxyoctadecanoyl-[acyl-carrier protein] <=> (2E)-Octadecenoyl-[acp] + H2O (R07764, EC 2.3.1.-, 4.2.1.-). Catalysed by 3-hydroxyacyl-[acyl-carrier-protein] dehydratase: fabZ.
* (2E)-Octadecenoyl-[acp] => Octadecanoyl-[acyl-carrier protein]. (2E)-Octadecenoyl-[acp] + NADH + H+ <=> Octadecanoyl-[acyl-carrier protein] + NAD+ (R07765, EC 1.3.1.9). Catalysed by enoyl-[acyl-carrier protein] reductase I: fabI.

This pathway is Fatty acid metabolism - Staphylococcus aureus subsp. aureus HO 5096 0412 (MRSA).
KEGG pathway sux01212
Class: Pathway map

## Modules complete in this genome
* beta-Oxidation, acyl-CoA synthesis (M00086)
* Fatty acid biosynthesis, initiation (M00082)
* Fatty acid biosynthesis, elongation (M00083)
